Organism: Mus musculus
Category: Metabolic

## Description
A triglyceride (TG, triacylglycerol, TAG, or triacylglyceride) is an ester derived from glycerol and three fatty acids. Triglycerides are the main constituents of body fat in humans and other animals, as well as vegetable fat. They are also present in the blood to enable the bidirectional transference of adipose fat and blood glucose from the liver, and are a major component of human skin oils (Wikipedia). De novo biosynthesis of triglycerides is also known as the phosphatidic acid pathway, and it is mainly associated with the liver and adipose tissue. All membrane-localized enzymes are coloured dark green in the image. First, dihydroxyacetone phosphate (or glycerone phosphate) from glycolysis is used by the cytosolic enzyme glycerol-3-phosphate dehydrogenase [NAD(+)] to synthesize sn-glycerol 3-phosphate. Second, the mitochondrial outer membrane enzyme glycerol-3-phosphate acyltransferase esterifies an acyl-group to the sn-1 position of sn-glycerol 3-phosphate to form 1-acyl-sn-glycerol 3-phosphate (lysophosphatidic acid or LPA). The next three steps are localized to the endoplasmic reticulum membrane. The enzyme 1-acyl-sn-glycerol-3-phosphate acyltransferase converts LPA into phosphatidic acid (1,2-diacyl-sn-glycerol 3-phosphate) by esterifying an acyl-group to the sn-2 position of the glycerol backbone. Next, magnesium-dependent phosphatidate phosphatase catalyzes the conversion of phosphatidic acid into diacylglycerol. Last, the enzyme diacylglycerol O-acyltransferase synthesizes triacylglycerol from diacylglycerol and a fatty acyl-CoA.

## Proteins
Diacylglycerol O-acyltransferase 1 (Dgat1, Q9Z2A7); Glycerol-3-phosphate acyltransferase 1, mitochondrial (Gpam, Q61586); Phosphatidate phosphatase LPIN1 (Lpin1, Q91ZP3); 1-acyl-sn-glycerol-3-phosphate acyltransferase beta (Agpat2, Q8K3K7); Glycerol-3-phosphate dehydrogenase [NAD(+)], cytoplasmic (Gpd1, P13707)

## Metabolites
Coenzyme A; DG(18:1(9Z)/18:2(9Z,12Z)/0:0); Dihydroxyacetone phosphate; Glycerol 3-phosphate; Hydrogen Ion; LPA(18:1(9Z)/0:0); Linoleoyl-CoA; NAD; NADH; Oleoyl-CoA; PA(18:1(9Z)/18:2(9Z,12Z)); Phosphate; Stearidonoyl-CoA; TG(18:1(9Z)/18:2(9Z,12Z)/18:4(6Z,9Z,12Z,15Z)); Water

## Reactions and transport
1. NADH + Dihydroxyacetone phosphate + Hydrogen Ion => NAD + Glycerol 3-phosphate; catalysed by Glycerol-3-phosphate dehydrogenase [NAD(+)], cytoplasmic (Gpd1)
2. Oleoyl-CoA + Glycerol 3-phosphate => Coenzyme A + LPA(18:1(9Z)/0:0); catalysed by Glycerol-3-phosphate acyltransferase 1, mitochondrial (Gpam)
3. Transport: LPA(18:1(9Z)/0:0) [Mitochondrial Outer Membrane] => LPA(18:1(9Z)/0:0) [Endoplasmic Reticulum Membrane]
4. Linoleoyl-CoA + LPA(18:1(9Z)/0:0) => Coenzyme A + PA(18:1(9Z)/18:2(9Z,12Z)); catalysed by 1-acyl-sn-glycerol-3-phosphate acyltransferase beta (Agpat2)
5. Water + PA(18:1(9Z)/18:2(9Z,12Z)) => DG(18:1(9Z)/18:2(9Z,12Z)/0:0) + Phosphate; catalysed by Phosphatidate phosphatase LPIN1 (Lpin1)
6. DG(18:1(9Z)/18:2(9Z,12Z)/0:0) + Stearidonoyl-CoA => Coenzyme A + TG(18:1(9Z)/18:2(9Z,12Z)/18:4(6Z,9Z,12Z,15Z)); catalysed by Diacylglycerol O-acyltransferase 1 (Dgat1)

## Linked pathways
Glycolysis via Dihydroxyacetone phosphate

Pathway: De Novo Triacylglycerol Biosynthesis TG(18:1(9Z)/18:2(9Z,12Z)/18:4(6Z,9Z,12Z,15Z)) (SMP0066398, PW067408)